# Biosynthesis of amino acids - Candidatus Formimonas warabiya
KEGG pathway fwa01230
Organism: Candidatus Formimonas warabiya (Prokaryotes > Bacteria > Clostridia > Formimonas)
Projected from a reference pathway through KEGG orthologs, so not all of it need apply to this organism.
Class: Pathway map

Valine/isoleucine biosynthesis, pyruvate => valine / 2-oxobutanoate => isoleucine (module M00019, complete in this genome):
(1) Pyruvate => (S)-2-Acetolactate. (S)-2-Acetolactate + CO2 <=> 2 Pyruvate (R00226, EC 2.2.1.6). Catalysed by acetolactate synthase I/II/III large subunit: DCMF_01995, DCMF_03720, DCMF_11210, DCMF_17315; acetolactate synthase I/III small subunit: DCMF_11215, DCMF_17310.
(2) (S)-2-Acetolactate <=> 3-Hydroxy-3-methyl-2-oxobutanoic acid (R05071, EC 1.1.1.86). Catalysed by ketol-acid reductoisomerase: DCMF_16915.
(3) 3-Hydroxy-3-methyl-2-oxobutanoic acid => (R)-2,3-Dihydroxy-3-methylbutanoate. (R)-2,3-Dihydroxy-3-methylbutanoate + NADP+ <=> 3-Hydroxy-3-methyl-2-oxobutanoic acid + NADPH + H+ (R04440, EC 1.1.1.86). Catalysed by ketol-acid reductoisomerase: DCMF_16915.
Alternative to steps 2-3: (S)-2-Acetolactate => (R)-2,3-Dihydroxy-3-methylbutanoate. (R)-2,3-Dihydroxy-3-methylbutanoate + NADP+ <=> (S)-2-Acetolactate + NADPH + H+ (R04439, EC 1.1.1.86). Catalysed by ketol-acid reductoisomerase: DCMF_16915.
(4) (R)-2,3-Dihydroxy-3-methylbutanoate => 3-Methyl-2-oxobutanoic acid. (R)-2,3-Dihydroxy-3-methylbutanoate <=> 3-Methyl-2-oxobutanoic acid + H2O (R04441, EC 4.2.1.9). Catalysed by dihydroxy-acid dehydratase: DCMF_00560, DCMF_11220, DCMF_19800.
(5) 3-Methyl-2-oxobutanoic acid <=> L-Valine. L-Valine + 2-Oxoglutarate <=> 3-Methyl-2-oxobutanoic acid + L-Glutamate (R01214, EC 2.6.1.42). Catalysed by branched-chain amino acid aminotransferase: DCMF_10510, DCMF_11225.
(6) New starting compound: 2-Oxobutanoate => (S)-2-Aceto-2-hydroxybutanoate. Pyruvate + 2-Oxobutanoate <=> (S)-2-Aceto-2-hydroxybutanoate + CO2 (R08648, EC 2.2.1.6). Catalysed by acetolactate synthase I/II/III large subunit: DCMF_01995, DCMF_03720, DCMF_11210, DCMF_17315; acetolactate synthase I/III small subunit: DCMF_11215, DCMF_17310.
(7) (S)-2-Aceto-2-hydroxybutanoate <=> (R)-3-Hydroxy-3-methyl-2-oxopentanoate (R05069, EC 1.1.1.86). Catalysed by ketol-acid reductoisomerase: DCMF_16915.
(8) (R)-3-Hydroxy-3-methyl-2-oxopentanoate => (R)-2,3-Dihydroxy-3-methylpentanoate. (R)-2,3-Dihydroxy-3-methylpentanoate + NADP+ <=> (R)-3-Hydroxy-3-methyl-2-oxopentanoate + NADPH + H+ (R05068, EC 1.1.1.86). Catalysed by ketol-acid reductoisomerase: DCMF_16915.
(9) (R)-2,3-Dihydroxy-3-methylpentanoate => (S)-3-Methyl-2-oxopentanoic acid. (R)-2,3-Dihydroxy-3-methylpentanoate <=> (S)-3-Methyl-2-oxopentanoic acid + H2O (R05070, EC 4.2.1.9). Catalysed by dihydroxy-acid dehydratase: DCMF_00560, DCMF_11220, DCMF_19800.
(10) (S)-3-Methyl-2-oxopentanoic acid <=> L-Isoleucine. L-Isoleucine + 2-Oxoglutarate <=> (S)-3-Methyl-2-oxopentanoic acid + L-Glutamate (R02199, EC 2.6.1.42). Catalysed by branched-chain amino acid aminotransferase: DCMF_10510, DCMF_11225.

Methionine biosynthesis, aspartate => homoserine => methionine (module M00017, complete in this genome):
(1) L-Aspartate => 4-Phospho-L-aspartate. ATP + L-Aspartate <=> ADP + 4-Phospho-L-aspartate (R00480, EC 2.7.2.4). Catalysed by aspartate kinase: DCMF_04375, DCMF_04930.
(2) 4-Phospho-L-aspartate => L-Aspartate 4-semialdehyde. L-Aspartate 4-semialdehyde + Orthophosphate + NADP+ <=> 4-Phospho-L-aspartate + NADPH + H+ (R02291, EC 1.2.1.11). Catalysed by aspartate-semialdehyde dehydrogenase: DCMF_03015.
(3) L-Aspartate 4-semialdehyde => L-Homoserine. L-Homoserine + NAD+ <=> L-Aspartate 4-semialdehyde + NADH + H+ (R01773, EC 1.1.1.3). Catalysed by homoserine dehydrogenase: DCMF_04365, DCMF_05450. Alternatively: L-Homoserine + NADP+ <=> L-Aspartate 4-semialdehyde + NADPH + H+ (R01775, EC 1.1.1.3). Catalysed by homoserine dehydrogenase: DCMF_04365, DCMF_05450.
(4) L-Homoserine => O-Succinyl-L-homoserine. Succinyl-CoA + L-Homoserine <=> CoA + O-Succinyl-L-homoserine (R01777, EC 2.3.1.46). Catalysed by homoserine O-succinyltransferase/O-acetyltransferase: DCMF_27280.
(5) O-Succinyl-L-homoserine => L-Cystathionine. O-Succinyl-L-homoserine + L-Cysteine <=> L-Cystathionine + Succinate (R03260, EC 2.5.1.48). Catalysed by cystathionine gamma-synthase: DCMF_27535.
(6) From the product of step 3: L-Homoserine => O-Phospho-L-homoserine. ATP + L-Homoserine <=> ADP + O-Phospho-L-homoserine (R01771, EC 2.7.1.39). Catalysed by homoserine kinase: DCMF_04370; homoserine kinase type II: DCMF_07245.
(7) O-Phospho-L-homoserine => L-Cystathionine. Reaction R13363. No gene is listed for this step.
(8) L-Cystathionine => L-Homocysteine. L-Cystathionine + H2O <=> L-Homocysteine + Ammonia + Pyruvate (R01286, EC 4.4.1.13). Catalysed by cysteine-S-conjugate beta-lyase: DCMF_27530.
(9) L-Homocysteine => L-Methionine. 5-Methyltetrahydrofolate + L-Homocysteine <=> Tetrahydrofolate + L-Methionine (R00946, EC 2.1.1.13). Catalysed by 5-methyltetrahydrofolate--homocysteine methyltransferase: DCMF_02220, DCMF_11245, DCMF_14835.

Lysine biosynthesis, DAP aminotransferase pathway, aspartate => lysine (module M00527, complete in this genome):
(1) L-Aspartate => 4-Phospho-L-aspartate. Reaction R00480 (DCMF_04375, DCMF_04930), as in step 1 of module M00017.
(2) 4-Phospho-L-aspartate => L-Aspartate 4-semialdehyde. Reaction R02291 (DCMF_03015), as in step 2 of module M00017.
(3) L-Aspartate 4-semialdehyde => (2S,4S)-4-Hydroxy-2,3,4,5-tetrahydrodipicolinate. L-Aspartate 4-semialdehyde + Pyruvate <=> (2S,4S)-4-Hydroxy-2,3,4,5-tetrahydrodipicolinate + H2O (R10147, EC 4.3.3.7). Catalysed by 4-hydroxy-tetrahydrodipicolinate synthase: DCMF_00415, DCMF_04935, DCMF_14205, DCMF_16620, DCMF_25210.
(4) (2S,4S)-4-Hydroxy-2,3,4,5-tetrahydrodipicolinate => 2,3,4,5-Tetrahydrodipicolinate. 2,3,4,5-Tetrahydrodipicolinate + NAD+ + H2O <=> (2S,4S)-4-Hydroxy-2,3,4,5-tetrahydrodipicolinate + NADH + H+ (R04198, EC 1.17.1.8). Catalysed by 4-hydroxy-tetrahydrodipicolinate reductase: DCMF_04910. Alternatively: 2,3,4,5-Tetrahydrodipicolinate + NADP+ + H2O <=> (2S,4S)-4-Hydroxy-2,3,4,5-tetrahydrodipicolinate + NADPH + H+ (R04199, EC 1.17.1.8). Catalysed by 4-hydroxy-tetrahydrodipicolinate reductase: DCMF_04910.
(5) 2,3,4,5-Tetrahydrodipicolinate => LL-2,6-Diaminoheptanedioate. LL-2,6-Diaminoheptanedioate + 2-Oxoglutarate <=> 2,3,4,5-Tetrahydrodipicolinate + L-Glutamate + H2O (R07613, EC 2.6.1.83). Catalysed by LL-diaminopimelate aminotransferase: DCMF_05040, DCMF_16215.
(6) LL-2,6-Diaminoheptanedioate <=> meso-2,6-Diaminoheptanedioate (R02735, EC 5.1.1.7). Catalysed by diaminopimelate epimerase: DCMF_21395.
(7) meso-2,6-Diaminoheptanedioate => L-Lysine. meso-2,6-Diaminoheptanedioate <=> L-Lysine + CO2 (R00451, EC 4.1.1.20). Catalysed by diaminopimelate decarboxylase: DCMF_15780.

Shikimate pathway, phosphoenolpyruvate + erythrose-4P => chorismate (module M00022, complete in this genome):
(1) Phosphoenolpyruvate + D-Erythrose 4-phosphate => 2-Dehydro-3-deoxy-D-arabino-heptonate 7-phosphate. Phosphoenolpyruvate + D-Erythrose 4-phosphate + H2O <=> 2-Dehydro-3-deoxy-D-arabino-heptonate 7-phosphate + Orthophosphate (R01826, EC 2.5.1.54). Catalysed by 3-deoxy-7-phosphoheptulonate synthase: DCMF_04285, DCMF_05940, DCMF_10735.
(2) 2-Dehydro-3-deoxy-D-arabino-heptonate 7-phosphate => 3-Dehydroquinate. 2-Dehydro-3-deoxy-D-arabino-heptonate 7-phosphate <=> 3-Dehydroquinate + Orthophosphate (R03083, EC 4.2.3.4). Catalysed by 3-dehydroquinate synthase: DCMF_03645.
(3) 3-Dehydroquinate => 3-Dehydroshikimate. 3-Dehydroquinate <=> 3-Dehydroshikimate + H2O (R03084, EC 4.2.1.10). Catalysed by 3-dehydroquinate dehydratase I: DCMF_03715; 3-dehydroquinate dehydratase II: DCMF_03745.
(4) 3-Dehydroshikimate => Shikimate. Shikimate + NADP+ <=> 3-Dehydroshikimate + NADPH + H+ (R02413, EC 1.1.1.25). Catalysed by shikimate dehydrogenase: DCMF_03545, DCMF_03700.
(5) Shikimate => Shikimate 3-phosphate. ATP + Shikimate <=> ADP + Shikimate 3-phosphate (R02412, EC 2.7.1.71). Catalysed by shikimate kinase: DCMF_03640, DCMF_03730.
(6) Shikimate 3-phosphate => 5-O-(1-Carboxyvinyl)-3-phosphoshikimate. Phosphoenolpyruvate + Shikimate 3-phosphate <=> Orthophosphate + 5-O-(1-Carboxyvinyl)-3-phosphoshikimate (R03460, EC 2.5.1.19). Catalysed by 3-phosphoshikimate 1-carboxyvinyltransferase: DCMF_04295.
(7) 5-O-(1-Carboxyvinyl)-3-phosphoshikimate => Chorismate. 5-O-(1-Carboxyvinyl)-3-phosphoshikimate <=> Chorismate + Orthophosphate (R01714, EC 4.2.3.5). Catalysed by chorismate synthase: DCMF_03635.

Tryptophan biosynthesis, chorismate => tryptophan (module M00023, complete in this genome):
(1) Chorismate => Anthranilate. Chorismate + Ammonia <=> Anthranilate + Pyruvate + H2O (R00985, EC 4.1.3.27). Catalysed by anthranilate synthase component I: DCMF_05935; anthranilate synthase component II: DCMF_05930. Alternatively: Chorismate + L-Glutamine <=> Anthranilate + Pyruvate + L-Glutamate (R00986, EC 4.1.3.27). Catalysed by anthranilate synthase component I: DCMF_05935; anthranilate synthase component II: DCMF_05930.
(2) Anthranilate => N-(5-Phospho-D-ribosyl)anthranilate. N-(5-Phospho-D-ribosyl)anthranilate + Diphosphate <=> Anthranilate + 5-Phospho-alpha-D-ribose 1-diphosphate (R01073, EC 2.4.2.18). Catalysed by anthranilate phosphoribosyltransferase: DCMF_05925, DCMF_20275.
(3) N-(5-Phospho-D-ribosyl)anthranilate <=> 1-(2-Carboxyphenylamino)-1-deoxy-D-ribulose 5-phosphate (R03509, EC 5.3.1.24). Catalysed by phosphoribosylanthranilate isomerase: DCMF_04280, DCMF_05915.
(4) 1-(2-Carboxyphenylamino)-1-deoxy-D-ribulose 5-phosphate => Indoleglycerol phosphate. 1-(2-Carboxyphenylamino)-1-deoxy-D-ribulose 5-phosphate <=> Indoleglycerol phosphate + CO2 + H2O (R03508, EC 4.1.1.48). Catalysed by indole-3-glycerol phosphate synthase: DCMF_05920.
(5) Indoleglycerol phosphate => L-Tryptophan. L-Serine + Indoleglycerol phosphate <=> L-Tryptophan + D-Glyceraldehyde 3-phosphate + H2O (R02722, EC 4.2.1.20). Catalysed by tryptophan synthase alpha chain: DCMF_05905; tryptophan synthase beta chain: DCMF_05910; tryptophan synthase beta chain: DCMF_04175.

Ornithine biosynthesis, glutamate => ornithine (module M00028, complete in this genome):
(1) L-Glutamate => N-Acetyl-L-glutamate. Acetyl-CoA + L-Glutamate <=> CoA + N-Acetyl-L-glutamate (R00259, EC 2.3.1.1). Catalysed by amino-acid N-acetyltransferase: DCMF_23360; glutamate N-acetyltransferase / amino-acid N-acetyltransferase: DCMF_22985.
(2) N-Acetyl-L-glutamate => N-Acetyl-L-glutamate 5-phosphate. ATP + N-Acetyl-L-glutamate <=> ADP + N-Acetyl-L-glutamate 5-phosphate (R02649, EC 2.7.2.8). Catalysed by acetylglutamate kinase: DCMF_22990.
(3) N-Acetyl-L-glutamate 5-phosphate => N-Acetyl-L-glutamate 5-semialdehyde. N-Acetyl-L-glutamate 5-semialdehyde + Orthophosphate + NADP+ <=> N-Acetyl-L-glutamate 5-phosphate + NADPH + H+ (R03443, EC 1.2.1.38). Catalysed by N-acetyl-gamma-glutamyl-phosphate reductase: DCMF_22980.
(4) N-Acetyl-L-glutamate 5-semialdehyde => N-Acetylornithine. N-Acetylornithine + 2-Oxoglutarate <=> N-Acetyl-L-glutamate 5-semialdehyde + L-Glutamate (R02283, EC 2.6.1.11). Catalysed by acetylornithine/N-succinyldiaminopimelate aminotransferase: DCMF_22995.
(5) N-Acetylornithine => L-Ornithine. N-Acetylornithine + H2O <=> Acetate + L-Ornithine (R00669, EC 3.5.1.16). Catalysed by acetylornithine deacetylase: DCMF_17330, DCMF_22735, DCMF_25550. Alternatively: N-Acetylornithine + L-Glutamate <=> L-Ornithine + N-Acetyl-L-glutamate (R02282, EC 2.3.1.35). Catalysed by glutamate N-acetyltransferase / amino-acid N-acetyltransferase: DCMF_22985.

Glycolysis, core module involving three-carbon compounds (module M00002, complete in this genome):
(1) Glycerone phosphate <=> D-Glyceraldehyde 3-phosphate. D-Glyceraldehyde 3-phosphate <=> Glycerone phosphate (R01015, EC 5.3.1.1). Catalysed by triosephosphate isomerase (TIM): DCMF_14595.
(2) D-Glyceraldehyde 3-phosphate <=> 3-Phospho-D-glyceroyl phosphate. D-Glyceraldehyde 3-phosphate + Orthophosphate + NAD+ <=> 3-Phospho-D-glyceroyl phosphate + NADH + H+ (R01061, EC 1.2.1.12). Catalysed by glyceraldehyde 3-phosphate dehydrogenase (phosphorylating): DCMF_14605.
(3) 3-Phospho-D-glyceroyl phosphate <=> 3-Phospho-D-glycerate. ATP + 3-Phospho-D-glycerate <=> ADP + 3-Phospho-D-glyceroyl phosphate (R01512, EC 2.7.2.3). Catalysed by phosphoglycerate kinase: DCMF_14600.
(4) 3-Phospho-D-glycerate <=> 2-Phospho-D-glycerate. 2-Phospho-D-glycerate <=> 3-Phospho-D-glycerate (R01518, EC 5.4.2.12). Catalysed by 2,3-bisphosphoglycerate-independent phosphoglycerate mutase: DCMF_14590; 2,3-bisphosphoglycerate-independent phosphoglycerate mutase: DCMF_02760.
(5) 2-Phospho-D-glycerate <=> Phosphoenolpyruvate. 2-Phospho-D-glycerate <=> Phosphoenolpyruvate + H2O (R00658, EC 4.2.1.11). Catalysed by enolase 1/2/3: DCMF_11075, DCMF_14585.
(6) Phosphoenolpyruvate => Pyruvate. ATP + Pyruvate <=> ADP + Phosphoenolpyruvate (R00200, EC 2.7.1.40). Catalysed by pyruvate kinase: DCMF_00490, DCMF_01790.

Pentose phosphate pathway, non-oxidative phase, fructose-6P => ribose-5P (module M00007, complete in this genome):
(1) D-Fructose 6-phosphate + D-Glyceraldehyde 3-phosphate <=> D-Erythrose 4-phosphate + D-Xylulose 5-phosphate (R01067, EC 2.2.1.1). Catalysed by transketolase: DCMF_15125, DCMF_15130.
(2) D-Erythrose 4-phosphate + D-Fructose 6-phosphate <=> Sedoheptulose 7-phosphate + D-Glyceraldehyde 3-phosphate. Sedoheptulose 7-phosphate + D-Glyceraldehyde 3-phosphate <=> D-Erythrose 4-phosphate + D-Fructose 6-phosphate (R08575, EC 2.2.1.2). Catalysed by transaldolase: DCMF_15540.
(3) Sedoheptulose 7-phosphate + D-Glyceraldehyde 3-phosphate <=> D-Ribose 5-phosphate + D-Xylulose 5-phosphate (R01641, EC 2.2.1.1). Catalysed by transketolase: DCMF_15125, DCMF_15130.
(4) D-Xylulose 5-phosphate <=> D-Ribulose 5-phosphate. D-Ribulose 5-phosphate <=> D-Xylulose 5-phosphate (R01529, EC 5.1.3.1). Catalysed by ribulose-phosphate 3-epimerase: DCMF_07790.
(5) D-Ribulose 5-phosphate <=> D-Ribose 5-phosphate. Reaction R01056. No gene is listed for this step.

Proline biosynthesis, glutamate => proline (module M00015, complete in this genome):
(1) L-Glutamate => L-Glutamyl 5-phosphate. ATP + L-Glutamate <=> ADP + L-Glutamyl 5-phosphate (R00239, EC 2.7.2.11). Catalysed by glutamate 5-kinase: DCMF_12405.
(2) L-Glutamyl 5-phosphate => L-Glutamate 5-semialdehyde. L-Glutamate 5-semialdehyde + Orthophosphate + NADP+ <=> L-Glutamyl 5-phosphate + NADPH + H+ (R03313, EC 1.2.1.41). Catalysed by glutamate-5-semialdehyde dehydrogenase: DCMF_12400.
(3) L-Glutamate 5-semialdehyde => (S)-1-Pyrroline-5-carboxylate. L-Glutamate 5-semialdehyde <=> (S)-1-Pyrroline-5-carboxylate + H2O (R03314). Non-enzymatic.
(4) (S)-1-Pyrroline-5-carboxylate => L-Proline. L-Proline + NADP+ <=> (S)-1-Pyrroline-5-carboxylate + NADPH + H+ (R01251, EC 1.5.1.2). Catalysed by pyrroline-5-carboxylate reductase: DCMF_09330, DCMF_12650.

Arginine biosynthesis, ornithine => arginine (module M00844, complete in this genome):
(1) Carbamoyl phosphate + L-Ornithine => L-Citrulline. Carbamoyl phosphate + L-Ornithine <=> Orthophosphate + L-Citrulline (R01398, EC 2.1.3.3). Catalysed by ornithine carbamoyltransferase: DCMF_08690, DCMF_17220.
(2) L-Citrulline + L-Aspartate => N-(L-Arginino)succinate. ATP + L-Citrulline + L-Aspartate <=> AMP + Diphosphate + N-(L-Arginino)succinate (R01954, EC 6.3.4.5). Catalysed by argininosuccinate synthase: DCMF_23005.
(3) N-(L-Arginino)succinate => L-Arginine + Fumarate. N-(L-Arginino)succinate <=> Fumarate + L-Arginine (R01086, EC 4.3.2.1). Catalysed by argininosuccinate lyase: DCMF_23190.

Cysteine biosynthesis, serine => cysteine (module M00021, complete in this genome):
(1) L-Serine => O-Acetyl-L-serine. L-Serine + Acetyl-CoA <=> O-Acetyl-L-serine + CoA (R00586, EC 2.3.1.30). Catalysed by serine O-acetyltransferase: DCMF_22155.
(2) O-Acetyl-L-serine + Hydrogen sulfide => L-Cysteine. O-Acetyl-L-serine + Hydrogen sulfide <=> L-Cysteine + Acetate (R00897, EC 2.5.1.47). Catalysed by cysteine synthase: DCMF_08670.

Lysine biosynthesis, succinyl-DAP pathway, aspartate => lysine (module M00016, partly present):
(1) L-Aspartate => 4-Phospho-L-aspartate. Reaction R00480 (DCMF_04375, DCMF_04930), as in step 1 of module M00017.
(2) 4-Phospho-L-aspartate => L-Aspartate 4-semialdehyde. Reaction R02291 (DCMF_03015), as in step 2 of module M00017.
(3) L-Aspartate 4-semialdehyde => (2S,4S)-4-Hydroxy-2,3,4,5-tetrahydrodipicolinate. Reaction R10147 (DCMF_00415, DCMF_04935, DCMF_14205, DCMF_16620, DCMF_25210), as in step 3 of module M00527.
(4) (2S,4S)-4-Hydroxy-2,3,4,5-tetrahydrodipicolinate => 2,3,4,5-Tetrahydrodipicolinate. Reaction R04198 (DCMF_04910), as in step 4 of module M00527. Alternatively: Reaction R04199 (DCMF_04910), as in step 4 of module M00527.
(5) 2,3,4,5-Tetrahydrodipicolinate => N-Succinyl-2-L-amino-6-oxoheptanedioate. Reaction R04365. No gene is listed for this step.
(6) N-Succinyl-2-L-amino-6-oxoheptanedioate => N-Succinyl-LL-2,6-diaminoheptanedioate. N-Succinyl-LL-2,6-diaminoheptanedioate + 2-Oxoglutarate <=> N-Succinyl-2-L-amino-6-oxoheptanedioate + L-Glutamate (R04475, EC 2.6.1.17). Catalysed by acetylornithine/N-succinyldiaminopimelate aminotransferase: DCMF_22995.
(7) N-Succinyl-LL-2,6-diaminoheptanedioate => LL-2,6-Diaminoheptanedioate. N-Succinyl-LL-2,6-diaminoheptanedioate + H2O <=> Succinate + LL-2,6-Diaminoheptanedioate (R02734, EC 3.5.1.18). Catalysed by succinyl-diaminopimelate desuccinylase: DCMF_07480, DCMF_11665, DCMF_18980.
(8) LL-2,6-Diaminoheptanedioate => meso-2,6-Diaminoheptanedioate. Reaction R02735 (DCMF_21395), as in step 6 of module M00527.
(9) meso-2,6-Diaminoheptanedioate => L-Lysine. Reaction R00451 (DCMF_15780), as in step 7 of module M00527.

Histidine biosynthesis, PRPP => histidine (module M00026, partly present):
(1) 5-Phospho-alpha-D-ribose 1-diphosphate => 1-(5-Phospho-D-ribosyl)-ATP. 1-(5-Phospho-D-ribosyl)-ATP + Diphosphate <=> ATP + 5-Phospho-alpha-D-ribose 1-diphosphate (R01071, EC 2.4.2.17). Catalysed by ATP phosphoribosyltransferase: DCMF_00090.
(2) 1-(5-Phospho-D-ribosyl)-ATP => Phosphoribosyl-AMP. 1-(5-Phospho-D-ribosyl)-ATP + H2O <=> Phosphoribosyl-AMP + Diphosphate (R04035, EC 3.6.1.31). Catalysed by phosphoribosyl-ATP pyrophosphohydrolase: DCMF_00115.
(3) Phosphoribosyl-AMP => 5-(5-Phospho-D-ribosylaminoformimino)-1-(5-phosphoribosyl)-imidazole-4-carboxamide. Reaction R04037. No gene is listed for this step.
(4) 5-(5-Phospho-D-ribosylaminoformimino)-1-(5-phosphoribosyl)-imidazole-4-carboxamide <=> N-(5'-Phospho-D-1'-ribulosylformimino)-5-amino-1-(5''-phospho-D-ribosyl)-4-imidazolecarboxamide (R04640, EC 5.3.1.16). Catalysed by phosphoribosylformimino-5-aminoimidazole carboxamide ribotide isomerase: DCMF_00105, DCMF_03950.
(5) N-(5'-Phospho-D-1'-ribulosylformimino)-5-amino-1-(5''-phospho-D-ribosyl)-4-imidazolecarboxamide => D-erythro-1-(Imidazol-4-yl)glycerol 3-phosphate. N-(5'-Phospho-D-1'-ribulosylformimino)-5-amino-1-(5''-phospho-D-ribosyl)-4-imidazolecarboxamide + L-Glutamine <=> D-erythro-1-(Imidazol-4-yl)glycerol 3-phosphate + 1-(5'-Phosphoribosyl)-5-amino-4-imidazolecarboxamide + L-Glutamate (R04558, EC 4.3.2.10). Catalysed by imidazole glycerol-phosphate synthase subunit HisH: DCMF_00100.
(6) D-erythro-1-(Imidazol-4-yl)glycerol 3-phosphate => 3-(Imidazol-4-yl)-2-oxopropyl phosphate. D-erythro-1-(Imidazol-4-yl)glycerol 3-phosphate <=> 3-(Imidazol-4-yl)-2-oxopropyl phosphate + H2O (R03457, EC 4.2.1.19). Catalysed by imidazoleglycerol-phosphate dehydratase: hisB (DCMF_00095), DCMF_09375, DCMF_09385, DCMF_26020.
(7) 3-(Imidazol-4-yl)-2-oxopropyl phosphate => L-Histidinol phosphate. L-Histidinol phosphate + 2-Oxoglutarate <=> 3-(Imidazol-4-yl)-2-oxopropyl phosphate + L-Glutamate (R03243, EC 2.6.1.9). Catalysed by histidinol-phosphate aminotransferase: DCMF_00295, DCMF_24495, DCMF_26330, DCMF_26440, DCMF_26640.
(8) L-Histidinol phosphate => L-Histidinol. L-Histidinol phosphate + H2O <=> L-Histidinol + Orthophosphate (R03013, EC 3.1.3.15). Catalysed by histidinol-phosphatase (PHP family): DCMF_02790, DCMF_05290, DCMF_10025, DCMF_10770.
(9) L-Histidinol => L-Histidinal. L-Histidinol + NAD+ <=> L-Histidinal + NADH + H+ (R03012, EC 1.1.1.23). Catalysed by histidinol dehydrogenase: DCMF_09380.
(10) L-Histidinal => L-Histidine. L-Histidinal + H2O + NAD+ <=> L-Histidine + NADH + H+ (R01163, EC 1.1.1.23). Catalysed by histidinol dehydrogenase: DCMF_09380.

Phenylalanine biosynthesis, chorismate => phenylpyruvate => phenylalanine (module M00024, partly present):
(1) Chorismate <=> Prephenate (R01715, EC 5.4.99.5). Catalysed by chorismate mutase: DCMF_04275; chorismate mutase: DCMF_04360.
(2) Prephenate => Phenylpyruvate. Prephenate <=> Phenylpyruvate + H2O + CO2 (R01373, EC 4.2.1.51). Catalysed by prephenate dehydratase: DCMF_10740.
(3) Phenylpyruvate => L-Phenylalanine. L-Phenylalanine + 2-Oxoglutarate <=> Phenylpyruvate + L-Glutamate (R00694, EC 2.6.1.9). Catalysed by histidinol-phosphate aminotransferase: DCMF_00295, DCMF_24495, DCMF_26330, DCMF_26440, DCMF_26640.

Tyrosine biosynthesis, chorismate => HPP => tyrosine (module M00025, partly present):
(1) Chorismate => Prephenate. Reaction R01715 (DCMF_04275, DCMF_04360), as in step 1 of module M00024.
(2) Prephenate => 3-(4-Hydroxyphenyl)pyruvate. Prephenate + NAD+ <=> 3-(4-Hydroxyphenyl)pyruvate + CO2 + NADH + H+ (R01728, EC 1.3.1.12). Catalysed by prephenate dehydrogenase: DCMF_04290.
(3) 3-(4-Hydroxyphenyl)pyruvate => L-Tyrosine. L-Tyrosine + 2-Oxoglutarate <=> 3-(4-Hydroxyphenyl)pyruvate + L-Glutamate (R00734, EC 2.6.1.9). Catalysed by histidinol-phosphate aminotransferase: DCMF_00295, DCMF_24495, DCMF_26330, DCMF_26440, DCMF_26640.

Isoleucine biosynthesis, pyruvate => 2-oxobutanoate (module M00535, partly present):
(1) Pyruvate => (R)-2-Methylmalate. Reaction R07399. No gene is listed for this step.
(2) (R)-2-Methylmalate => 2-Methylmaleate. (R)-2-Methylmalate <=> 2-Methylmaleate + H2O (R03896, EC 4.2.1.35). Catalysed by 3-isopropylmalate/(R)-2-methylmalate dehydratase large subunit: DCMF_11200, DCMF_14760, DCMF_16305; 3-isopropylmalate/(R)-2-methylmalate dehydratase small subunit: DCMF_11195, DCMF_14765, leuD (DCMF_16300), DCMF_17450, DCMF_19165.
(3) 2-Methylmaleate => D-erythro-3-Methylmalate. 2-Methylmaleate + H2O <=> D-erythro-3-Methylmalate (R03898, EC 4.2.1.35). Catalysed by 3-isopropylmalate/(R)-2-methylmalate dehydratase large subunit: DCMF_11200, DCMF_14760, DCMF_16305; 3-isopropylmalate/(R)-2-methylmalate dehydratase small subunit: DCMF_11195, DCMF_14765, leuD, DCMF_17450, DCMF_19165.
(4) D-erythro-3-Methylmalate => 2-Oxobutanoate. 2-Oxobutanoate + CO2 + NADH + H+ <=> D-erythro-3-Methylmalate + NAD+ (R00994, EC 1.1.1.85). Catalysed by 3-isopropylmalate dehydrogenase: DCMF_11190.

Serine biosynthesis, glycerate-3P => serine (module M00020, partly present):
(1) 3-Phospho-D-glycerate <=> 3-Phosphonooxypyruvate. 3-Phospho-D-glycerate + NAD+ <=> 3-Phosphonooxypyruvate + NADH + H+ (R01513, EC 1.1.1.95). Catalysed by D-3-phosphoglycerate dehydrogenase / 2-oxoglutarate reductase: DCMF_00555, DCMF_01065, DCMF_05510.
(2) 3-Phosphonooxypyruvate <=> O-Phospho-L-serine. O-Phospho-L-serine + 2-Oxoglutarate <=> 3-Phosphonooxypyruvate + L-Glutamate (R04173, EC 2.6.1.52). Catalysed by phosphoserine aminotransferase: DCMF_01075.
(3) O-Phospho-L-serine => L-Serine. Reaction R00582. No gene is listed for this step.

Formaldehyde assimilation, ribulose monophosphate pathway (module M00345, partly present):
(1) D-Ribulose 5-phosphate + Formaldehyde <=> D-arabino-Hex-3-ulose 6-phosphate. Reaction R05338. No gene is listed for this step.
(2) D-arabino-Hex-3-ulose 6-phosphate <=> D-Fructose 6-phosphate. Reaction R05339. No gene is listed for this step.
(3) D-Fructose 6-phosphate <=> D-Fructose 1,6-bisphosphate. ATP + D-Fructose 6-phosphate <=> ADP + D-Fructose 1,6-bisphosphate (R00756, EC 2.7.1.11). Catalysed by 6-phosphofructokinase 1: DCMF_01785; ATP-dependent phosphofructokinase / diphosphate-dependent phosphofructokinase: DCMF_16900.
(4) D-Fructose 1,6-bisphosphate <=> D-Glyceraldehyde 3-phosphate. D-Fructose 1,6-bisphosphate <=> Glycerone phosphate + D-Glyceraldehyde 3-phosphate (R01068, EC 4.1.2.13). Catalysed by fructose 1,6-bisphosphate aldolase/phosphatase: DCMF_23290; fructose-bisphosphate aldolase, class II: DCMF_15545.

Citrate cycle, first carbon oxidation, oxaloacetate => 2-oxoglutarate (module M00010, partly present):
(1) Oxaloacetate + Acetyl-CoA => Citrate. Reaction R00351. No gene is listed for this step.
(2) Citrate => Isocitrate. Citrate <=> cis-Aconitate + H2O (R01325, EC 4.2.1.3). Catalysed by aconitate hydratase A / 2-methylisocitrate dehydratase: DCMF_01715, DCMF_16735. Then: Isocitrate <=> cis-Aconitate + H2O (R01900, EC 4.2.1.3). Catalysed by aconitate hydratase A / 2-methylisocitrate dehydratase: DCMF_01715, DCMF_16735. Alternatively: Citrate <=> Isocitrate (R01324, EC 4.2.1.3). Catalysed by aconitate hydratase A / 2-methylisocitrate dehydratase: DCMF_01715, DCMF_16735.
(3) Isocitrate => 2-Oxoglutarate. Isocitrate + NADP+ <=> Oxalosuccinate + NADPH + H+ (R01899, EC 1.1.1.42). Catalysed by isocitrate dehydrogenase: DCMF_10370, DCMF_22700, DCMF_23990. Then: Oxalosuccinate <=> 2-Oxoglutarate + CO2 (R00268, EC 1.1.1.42). Catalysed by isocitrate dehydrogenase: DCMF_10370, DCMF_22700, DCMF_23990. Alternatively: Isocitrate + NADP+ <=> 2-Oxoglutarate + CO2 + NADPH + H+ (R00267, EC 1.1.1.42). Catalysed by isocitrate dehydrogenase: DCMF_10370, DCMF_22700, DCMF_23990.

Further reactions:
N-Acetyl-L-citrulline => L-Citrulline. N-Acetyl-L-citrulline + H2O <=> Acetate + L-Citrulline (R09107, EC 3.5.1.16). Catalysed by acetylornithine deacetylase: DCMF_17330, DCMF_22735, DCMF_25550.
L-Methionine => S-Adenosyl-L-methionine. Orthophosphate + Diphosphate + S-Adenosyl-L-methionine <=> ATP + L-Methionine + H2O (R00177, EC 2.5.1.6). Catalysed by S-adenosylmethionine synthetase: DCMF_08595.
O-Phospho-L-homoserine => L-Threonine. O-Phospho-L-homoserine + H2O <=> L-Threonine + Orthophosphate (R01466, EC 4.2.3.1). Catalysed by threonine synthase: DCMF_01635, DCMF_08675.
L-Arogenate => L-Phenylalanine. L-Arogenate <=> L-Phenylalanine + H2O + CO2 (R00691, EC 4.2.1.51). Catalysed by prephenate dehydratase: DCMF_10740.
D-Ribose 5-phosphate => 5-Phospho-alpha-D-ribose 1-diphosphate. ATP + D-Ribose 5-phosphate <=> AMP + 5-Phospho-alpha-D-ribose 1-diphosphate (R01049, EC 2.7.6.1). Catalysed by ribose-phosphate pyrophosphokinase: DCMF_21440.
Pyruvate => Oxaloacetate. ATP + Pyruvate + HCO3- <=> ADP + Orthophosphate + Oxaloacetate (R00344, EC 6.4.1.1). Catalysed by pyruvate carboxylase: DCMF_24450.
3-Methyl-2-oxobutanoic acid => alpha-Isopropylmalate. alpha-Isopropylmalate + CoA <=> Acetyl-CoA + 3-Methyl-2-oxobutanoic acid + H2O (R01213, EC 2.3.3.13). Catalysed by 2-isopropylmalate synthase: DCMF_11185, DCMF_11205, DCMF_19350.
alpha-Isopropylmalate => (2R,3S)-3-Isopropylmalate. (2R,3S)-3-Isopropylmalate <=> alpha-Isopropylmalate (R10170, EC 4.2.1.33). Catalysed by 3-isopropylmalate/(R)-2-methylmalate dehydratase large subunit: DCMF_11200, DCMF_14760, DCMF_16305; 3-isopropylmalate/(R)-2-methylmalate dehydratase small subunit: DCMF_11195, DCMF_14765, leuD, DCMF_17450, DCMF_19165.
(2R,3S)-3-Isopropylmalate => 4-Methyl-2-oxopentanoate. (2R,3S)-3-Isopropylmalate + NAD+ <=> 4-Methyl-2-oxopentanoate + CO2 + NADH + H+ (R10052, EC 1.1.1.85). Catalysed by 3-isopropylmalate dehydrogenase: DCMF_11190.
L-Aspartate => L-Asparagine. ATP + L-Aspartate + L-Glutamine + H2O <=> AMP + Diphosphate + L-Asparagine + L-Glutamate (R00578, EC 6.3.5.4). Catalysed by asparagine synthase (glutamine-hydrolysing): DCMF_06265, DCMF_27300, DCMF_28485.
L-Glutamate => L-Glutamine. ATP + L-Glutamate + Ammonia <=> ADP + Orthophosphate + L-Glutamine (R00253, EC 6.3.1.2). Catalysed by glutamine synthetase: DCMF_15860, DCMF_16550, DCMF_16585, DCMF_21375, DCMF_21485.
L-Glutamine => L-Glutamate. 2 L-Glutamate + NADP+ <=> L-Glutamine + 2-Oxoglutarate + NADPH + H+ (R00114, EC 1.4.1.13). Catalysed by glutamate synthase (NADPH) large chain: DCMF_21380; glutamate synthase (NADPH) small chain: gltD (DCMF_21385).
L-Threonine <=> Glycine. L-Threonine <=> Glycine + Acetaldehyde (R00751, EC 4.1.2.48). Catalysed by threonine aldolase: DCMF_18785, DCMF_21830.
Glycine <=> L-Serine. 5,10-Methylenetetrahydrofolate + Glycine + H2O <=> Tetrahydrofolate + L-Serine (R00945, EC 2.1.2.1). Catalysed by glycine hydroxymethyltransferase: DCMF_15455, DCMF_25660.
L-Serine => Pyruvate. L-Serine <=> Pyruvate + Ammonia (R00220, EC 4.3.1.17). Catalysed by L-serine dehydratase: DCMF_10775, DCMF_10780, DCMF_25725.
(S)-1-Pyrroline-5-carboxylate => L-Proline. L-Proline + NAD+ <=> (S)-1-Pyrroline-5-carboxylate + NADH + H+ (R01248, EC 1.5.1.2). Catalysed by pyrroline-5-carboxylate reductase: DCMF_09330, DCMF_12650.
O-Phospho-L-serine => L-Cysteine. O-Phospho-L-serine + Hydrogen sulfide <=> L-Cysteine + Orthophosphate (R07274, EC 2.5.1.47). Catalysed by cysteine synthase: DCMF_08670.
L-Histidinol => L-Histidine. L-Histidinol + 2 NAD+ + H2O <=> L-Histidine + 2 NADH + 2 H+ (R01158, EC 1.1.1.23). Catalysed by histidinol dehydrogenase: DCMF_09380.
L-Leucine <=> 4-Methyl-2-oxopentanoate. L-Leucine + 2-Oxoglutarate <=> 4-Methyl-2-oxopentanoate + L-Glutamate (R01090, EC 2.6.1.42). Catalysed by branched-chain amino acid aminotransferase: DCMF_10510, DCMF_11225.

Modules complete in this genome:
Lysine biosynthesis, DAP aminotransferase pathway, aspartate => lysine (M00527)
Valine/isoleucine biosynthesis, pyruvate => valine / 2-oxobutanoate => isoleucine (M00019)
Cysteine biosynthesis, serine => cysteine (M00021)
Shikimate pathway, phosphoenolpyruvate + erythrose-4P => chorismate (M00022)
Tryptophan biosynthesis, chorismate => tryptophan (M00023)
Ornithine biosynthesis, glutamate => ornithine (M00028)
Glycolysis, core module involving three-carbon compounds (M00002)
PRPP biosynthesis, ribose-5P => PRPP (M00005)
Pentose phosphate pathway, non-oxidative phase, fructose-6P => ribose-5P (M00007)
Proline biosynthesis, glutamate => proline (M00015)
Methionine biosynthesis, aspartate => homoserine => methionine (M00017)
Threonine biosynthesis, aspartate => homoserine => threonine (M00018)
Leucine biosynthesis, 2-oxoisovalerate => 2-oxoisocaproate (M00432)
Arginine biosynthesis, ornithine => arginine (M00844)
